One subsystem of Leuconostoc_mesenteroides_subsp_cremoris_ATCC_19254 (opencobra/cobratoolbox), a genome-scale metabolic model of Leuconostoc mesenteroides: 4 reactions and 5 genes.

reaction | equation | compartment | EC | gene rule | PMID
N-acetylglutamate synthase | Acetyl-CoA + L-glutamate(1-) → N-acetyl-L-glutamate(2-) + CoA + H+ | cytosol | 2.3.1.1 | 586220.3.peg.1137 and 586220.3.peg.1138 | -
N-acetyl-g-glutamyl-phosphate reductase | 2-acetamido-5-oxopentanoate + NADP+ + phosphate ⇌ N-acetyl-L-gamma-glutamyl phosphate(3-) + H+ + NADPH | cytosol | 1.2.1.38 | 586220.3.peg.1139 and 586220.3.peg.1140 | -
L-Glutamate 5-Semialdehyde Dehydratase (Spontaneous) | L-Glutamate 5-semialdehyde → 1-Pyrroline-5-carboxylate + H2O + H+ | cytosol | - | - | -
ornithine carbamoyltransferase | Carbamoyl phosphate + Ornithine ⇌ L-citrulline + H+ + phosphate | cytosol | 2.1.3.3 | 586220.3.peg.277 | -

Genes: 586220.3.peg.1137, 586220.3.peg.1138, 586220.3.peg.1139, 586220.3.peg.1140, 586220.3.peg.277

Subsystem: Urea cycle